Cardiolipin Biosynthesis CL(11:0/11:0/17:0/19:0) (SMP0606304)

Organism: Rattus norvegicus
Category: Metabolite Pathway / Metabolic
Propagated by homology from SMP0182590

Summary:
Cardiolipin (CL) is an important component of the inner mitochondrial membrane where it constitutes about 20% of the total lipid composition. It is essential for the optimal function of numerous enzymes that are involved in mitochondrial energy metabolism (Wikipedia). Cardiolipin biosynthesis occurs mainly in the mitochondria, but there also exists an alternative synthesis route for CDP-diacylglycerol that takes place in the endoplasmic reticulum. This second route may supplement this pathway. All membrane-localized enzymes are coloured dark green in the image. First, dihydroxyacetone phosphate (or glycerone phosphate) from glycolysis is used by the cytosolic enzyme glycerol-3-phosphate dehydrogenase [NAD(+)] to synthesize sn-glycerol 3-phosphate. Second, the mitochondrial outer membrane enzyme glycerol-3-phosphate acyltransferase esterifies an acyl-group to the sn-1 position of sn-glycerol 3-phosphate to form 1-acyl-sn-glycerol 3-phosphate (lysophosphatidic acid or LPA). Third, the enzyme 1-acyl-sn-glycerol-3-phosphate acyltransferase converts LPA into phosphatidic acid (PA or 1,2-diacyl-sn-glycerol 3-phosphate) by esterifying an acyl-group to the sn-2 position of the glycerol backbone. PA is then transferred to the inner mitochondrial membrane to continue cardiolipin synthesis. Fourth, magnesium-dependent phosphatidate cytidylyltransferase catalyzes the conversion of PA into CDP-diacylglycerol. Fifth, CDP-diacylglycerol--glycerol-3-phosphate 3-phosphatidyltransferase synthesizes phosphatidylglycerophosphate (PGP). Sixth, phosphatidylglycerophosphatase and protein-tyrosine phosphatase dephosphorylates PGP to form phosphatidylglycerol (PG). Last, cardiolipin synthase catalyzes the synthesis of cardiolipin by transferring a phosphatidyl group from a second CDP-diacylglycerol to PG. It requires a divalent metal cation cofactor.

References:
PMID 15057822, PMID 22673903, PMID 15489334, PMID 15632090